Sulfur metabolism in Ostreococcus sp. 'lucimarinus'
Subsystem of Ostreococcus_'lucimarinus'_SEED_model (dengxiao01/model_contorl), a genome-scale metabolic model of Ostreococcus sp. 'lucimarinus'. It holds 4 reactions and 2 genes.
The model file names no subsystems; reactions are grouped by the subsystem or pathway that their identifiers have in BiGG, VMH, KEGG or MetaCyc, so a group may be only a fragment of its pathway.

1. Sulfite:oxygen oxidoreductase (rxn00383_x0), EC 1.8.3.1
   H2O + O2 + Sulfite -> H2O2 + Sulfate + H+  (peroxisome_0)
   Genes: unknown gene

2. AMP sulfite glutathione disulfide oxidoreductase adenosine 5 phosphosulfate forming (rxn03983_c0), EC 1.8.4.9
   2 GSH + APS -> AMP + H+ + Sulfite + Oxidized glutathione  (cytosol_0)
   Genes: 13445 or 3185

3. Sulfite:oxygen oxidoreductase (rxn00383_c0), EC 1.8.3.1
   H2O + O2 + Sulfite -> H2O2 + Sulfate + H+  (cytosol_0)
   Genes: unknown gene

4. AMP sulfite glutathione disulfide oxidoreductase adenosine 5 phosphosulfate forming d0 (rxn03983_d0), EC 1.8.4.9
   2 GSH + APS -> AMP + H+ + Sulfite + Oxidized glutathione  (stroma_0)
   Genes: 13445 or 3185